Cardiolipin Biosynthesis CL(16:1(9Z)/18:1(9Z)/18:1(11Z)/18:0) (SMP0069143, PW070156)

Organism: Mus musculus
Category: Metabolic

Summary
Cardiolipin (CL) is an important component of the inner mitochondrial membrane where it constitutes about 20% of the total lipid composition. It is essential for the optimal function of numerous enzymes that are involved in mitochondrial energy metabolism (Wikipedia). Cardiolipin biosynthesis occurs mainly in the mitochondria, but there also exists an alternative synthesis route for CDP-diacylglycerol that takes place in the endoplasmic reticulum. This second route may supplement this pathway. All membrane-localized enzymes are coloured dark green in the image. First, dihydroxyacetone phosphate (or glycerone phosphate) from glycolysis is used by the cytosolic enzyme glycerol-3-phosphate dehydrogenase [NAD(+)] to synthesize sn-glycerol 3-phosphate. Second, the mitochondrial outer membrane enzyme glycerol-3-phosphate acyltransferase esterifies an acyl-group to the sn-1 position of sn-glycerol 3-phosphate to form 1-acyl-sn-glycerol 3-phosphate (lysophosphatidic acid or LPA). Third, the enzyme 1-acyl-sn-glycerol-3-phosphate acyltransferase converts LPA into phosphatidic acid (PA or 1,2-diacyl-sn-glycerol 3-phosphate) by esterifying an acyl-group to the sn-2 position of the glycerol backbone. PA is then transferred to the inner mitochondrial membrane to continue cardiolipin synthesis. Fourth, magnesium-dependent phosphatidate cytidylyltransferase catalyzes the conversion of PA into CDP-diacylglycerol. Fifth, CDP-diacylglycerol--glycerol-3-phosphate 3-phosphatidyltransferase synthesizes phosphatidylglycerophosphate (PGP). Sixth, phosphatidylglycerophosphatase and protein-tyrosine phosphatase dephosphorylates PGP to form phosphatidylglycerol (PG). Last, cardiolipin synthase catalyzes the synthesis of cardiolipin by transferring a phosphatidyl group from a second CDP-diacylglycerol to PG. It requires a divalent metal cation cofactor.

Reactions
1. NADH + Dihydroxyacetone phosphate + Hydrogen Ion => NAD + Glycerol 3-phosphate; catalyst: Glycerol-3-phosphate dehydrogenase [NAD(+)], cytoplasmic (Gpd1)
2. Palmitoleyl-CoA + Glycerol 3-phosphate => Coenzyme A + LPA(16:1(9Z)/0:0); catalyst: Glycerol-3-phosphate acyltransferase 1, mitochondrial (Gpam)
3. LPA(16:1(9Z)/0:0) + Oleoyl-CoA => PA(16:1(9Z)/18:1(9Z)) + Coenzyme A; catalyst: 1-acyl-sn-glycerol-3-phosphate acyltransferase epsilon (Agpat5)
4. Transport: PA(16:1(9Z)/18:1(9Z)) [Mitochondrial Outer Membrane] => PA(16:1(9Z)/18:1(9Z)) [Mitochondrial Inner Membrane]
5. PA(16:1(9Z)/18:1(9Z)) + Cytidine triphosphate => Pyrophosphate + CDP-DG(16:1(9Z)/18:1(9Z)); catalyst: Phosphatidate cytidylyltransferase 2 (Cds2); EC 2.7.7.41
6. Glycerol 3-phosphate + CDP-DG(16:1(9Z)/18:1(9Z)) => Cytidine monophosphate + PGP(16:1(9Z)/18:1(9Z)); catalyst: CDP-diacylglycerol--glycerol-3-phosphate 3-phosphatidyltransferase, mitochondrial (Pgs1); EC 2.7.8.5
7. Water + PGP(16:1(9Z)/18:1(9Z)) => PG(16:1(9Z)/18:1(9Z)) + Phosphate; catalyst: Phosphatidylglycerophosphatase and protein-tyrosine phosphatase 1 (Ptpmt1)
8. CDP-DG(18:1(11Z)/18:0) + PG(16:1(9Z)/18:1(9Z)) => Cytidine monophosphate + CL(16:1(9Z)/18:1(9Z)/18:1(11Z)/18:0); catalyst: Cardiolipin synthase (CMP-forming) (Crls1)

Linked pathways
Glycolysis via Dihydroxyacetone phosphate

Proteins
Glycerol-3-phosphate acyltransferase 1, mitochondrial (Gpam, Q61586); Phosphatidylglycerophosphatase and protein-tyrosine phosphatase 1 (Ptpmt1, Q66GT5); CDP-diacylglycerol--glycerol-3-phosphate 3-phosphatidyltransferase, mitochondrial (Pgs1, Q8BHF7); Phosphatidate cytidylyltransferase 2 (Cds2, Q99L43); 1-acyl-sn-glycerol-3-phosphate acyltransferase epsilon (Agpat5, Q9D1E8); Cardiolipin synthase (CMP-forming) (Crls1, Q80ZM8); Glycerol-3-phosphate dehydrogenase [NAD(+)], cytoplasmic (Gpd1, P13707)

Metabolites
CDP-DG(16:1(9Z)/18:1(9Z)); CDP-DG(18:1(11Z)/18:0); CL(16:1(9Z)/18:1(9Z)/18:1(11Z)/18:0); Coenzyme A; Cytidine monophosphate; Cytidine triphosphate; Dihydroxyacetone phosphate; Glycerol 3-phosphate; Hydrogen Ion; LPA(16:1(9Z)/0:0); NAD; NADH; Oleoyl-CoA; PA(16:1(9Z)/18:1(9Z)); PG(16:1(9Z)/18:1(9Z)); PGP(16:1(9Z)/18:1(9Z)); Palmitoleyl-CoA; Phosphate; Pyrophosphate; Water